iCZ946 (ecunha1996/model_analysis): Fatty acid metabolism
Organism: an organism or community that the file does not name
46 reactions and 15 genes.

- acyl carrier protein + ATP + octadecenoate (18:1(9Z)) → AMP + H+ + cis-octadec-9-enoyl-[acyl-carrier protein] ((9Z)-n-C18:1) + Diphosphate in the chloroplast. long-chain-fatty-acid-[acyl-carrier-protein] ligase (18:1(9Z)) (EC 6.2.1.20), encoded by genemark_Scaffold_2156-abinit-gene-0.5 and maker_Scaffold_1801-augustus-gene-0.22.
- acyl carrier protein + ATP + tetradecanoate (n-C14:0) → AMP + H+ + Myristoyl-ACP (n-C14:0ACP) + Diphosphate in the chloroplast. long-chain-fatty-acid-[acyl-carrier-protein] ligase (14:0) (EC 6.2.1.20), encoded by genemark_Scaffold_2156-abinit-gene-0.5 and maker_Scaffold_1801-augustus-gene-0.22.
- acyl carrier protein + ATP + Hexadecanoate (n-C16:0) → AMP + H+ + Palmitoyl-ACP (n-C16:0ACP) + Diphosphate in the chloroplast. long-chain-fatty-acid-[acyl-carrier-protein] ligase (16:0) (EC 6.2.1.20), encoded by genemark_Scaffold_2156-abinit-gene-0.5 and maker_Scaffold_1801-augustus-gene-0.22.
- acyl carrier protein + ATP + Hexadecenoate (16:1(9Z)) → AMP + H+ + cis-hexadec-9-enoyl-[acyl-carrier protein] ((9Z)-n-C16:1) + Diphosphate in the chloroplast. long-chain-fatty-acid-[acyl-carrier-protein] ligase (16:1(9Z)) (EC 6.2.1.20), encoded by genemark_Scaffold_2156-abinit-gene-0.5 and maker_Scaffold_1801-augustus-gene-0.22.
- acyl carrier protein + ATP + octadecenoate (18:1(11Z)) → AMP + H+ + cis-octadec-11-enoyl-[acyl-carrier protein] ((11Z)-n-C18:1) + Diphosphate in the chloroplast. long-chain-fatty-acid-[acyl-carrier-protein] ligase (18:1(11Z)) (EC 6.2.1.20), encoded by genemark_Scaffold_2156-abinit-gene-0.5 and maker_Scaffold_1801-augustus-gene-0.22.
- acyl carrier protein + ATP + octadecanoate (n-C18:0) → AMP + H+ + Octadecanoyl-ACP (n-C18:0ACP) + Diphosphate in the chloroplast. long-chain-fatty-acid-[acyl-carrier-protein] ligase (18:0) (EC 6.2.1.20), encoded by genemark_Scaffold_2156-abinit-gene-0.5 and maker_Scaffold_1801-augustus-gene-0.22.
- Flavin adenine dinucleotide oxidized + Palmitoyl-CoA (n-C16:0CoA) → Flavin adenine dinucleotide reduced + trans-Hexadec-2-enoyl-CoA in the glyoxysome. Palmitoyl-CoA:oxygen 2-oxidoreductase (EC 1.3.99.-, 1.3.3.6), encoded by (genemark_Scaffold_97-abinit-gene-0.20) or (maker_Scaffold_58-augustus-gene-0.54) or (maker_Scaffold_245-augustus-gene-0.27) or (genemark_Scaffold_1220-abinit-gene-0.13).
- H2O + trans-Hexadec-2-enoyl-CoA ⇌ (S)-3-Hydroxyhexadecanoyl-CoA in the glyoxysome. (S)-3-Hydroxyhexadecanoyl-CoA hydro-lyase (EC 4.2.1.17), encoded by (maker_Scaffold_1108-snap-gene-0.33) or (maker_Scaffold_1221-augustus-gene-0.36).
- (S)-3-Hydroxyhexadecanoyl-CoA + Nicotinamide adenine dinucleotide ⇌ 3-Oxohexadecanoyl-CoA + H+ + Nicotinamide adenine dinucleotide - reduced in the glyoxysome. (S)-3-Hydroxyhexadecanoyl-CoA:NAD oxidoreductase (EC 1.1.1.35), encoded by (maker_Scaffold_1108-snap-gene-0.33) or (maker_Scaffold_1221-augustus-gene-0.36).
- 3-Oxohexadecanoyl-CoA + Coenzyme A ⇌ Acetyl-CoA + Tetradecanoyl-CoA (n-C14:0CoA) in the glyoxysome. myristoyl-CoA:acetylCoA C-myristoyltransferase (EC 2.3.1.16), encoded by maker_Scaffold_53-snap-gene-0.110.
- Acetoacetyl-CoA + Coenzyme A ⇌ 2 Acetyl-CoA in the glyoxysome. Acetyl-CoA:acetyl-CoA C-acetyltransferase (EC 2.3.1.9), encoded by genemark_Scaffold_467-abinit-gene-0.7.
- 3-Oxohexanoyl-CoA + Coenzyme A ⇌ Acetyl-CoA + Butanoyl-CoA in the glyoxysome. butanoyl-CoA:acetyl-CoA C-butanoyltransferase (EC 2.3.1.9, 2.3.1.16), encoded by maker_Scaffold_53-snap-gene-0.110.
- 3-Oxooctanoyl-CoA + Coenzyme A ⇌ Acetyl-CoA + Hexanoyl-CoA (n-C6:0CoA) in the glyoxysome. Hexanoyl-CoA:acetyl-CoA C-acyltransferase (EC 2.3.1.16), encoded by maker_Scaffold_53-snap-gene-0.110.
- 3-Oxodecanoyl-CoA + Coenzyme A ⇌ Acetyl-CoA + Octanoyl-CoA (n-C8:0CoA) in the glyoxysome. Octanoyl-CoA:acetyl-CoA C-acyltransferase (EC 2.3.1.16), encoded by maker_Scaffold_53-snap-gene-0.110.
- 3-Oxododecanoyl-CoA + Coenzyme A ⇌ Acetyl-CoA + Decanoyl-CoA (n-C10:0CoA) in the glyoxysome. Decanoyl-CoA:acetyl-CoA C-acyltransferase (EC 2.3.1.16), encoded by maker_Scaffold_53-snap-gene-0.110.
- 3-Oxotetradecanoyl-CoA + Coenzyme A ⇌ Acetyl-CoA + Dodecanoyl-CoA (n-C12:0CoA) in the glyoxysome. Lauroyl-CoA:acetyl-CoA C-acyltransferase (EC 2.3.1.16), encoded by maker_Scaffold_53-snap-gene-0.110.
- Dodecanoyl-CoA (n-C12:0CoA) + Flavin adenine dinucleotide oxidized → trans-Dodec-2-enoyl-CoA + Flavin adenine dinucleotide reduced in the glyoxysome. Lauroyl-CoA:(acceptor) 2,3-oxidoreductase (EC 1.3.99.-, 1.3.3.6), encoded by (genemark_Scaffold_97-abinit-gene-0.20) or (maker_Scaffold_58-augustus-gene-0.54) or (maker_Scaffold_245-augustus-gene-0.27) or (genemark_Scaffold_1220-abinit-gene-0.13).
- trans-Dodec-2-enoyl-CoA + H2O ⇌ (S)-3-Hydroxydodecanoyl-CoA in the glyoxysome. (S)-3-Hydroxydodecanoyl-CoA hydro-lyase (EC 4.2.1.17), encoded by (maker_Scaffold_1108-snap-gene-0.33) or (maker_Scaffold_1221-augustus-gene-0.36).
- (S)-3-Hydroxydodecanoyl-CoA + Nicotinamide adenine dinucleotide ⇌ 3-Oxododecanoyl-CoA + H+ + Nicotinamide adenine dinucleotide - reduced in the glyoxysome. (S)-3-hydroxydodecanoyl-CoA:NAD oxidoreductase (EC 1.1.1.35), encoded by (maker_Scaffold_1108-snap-gene-0.33) or (maker_Scaffold_1221-augustus-gene-0.36).
- Decanoyl-CoA (n-C10:0CoA) + Flavin adenine dinucleotide oxidized → trans-Dec-2-enoyl-CoA + Flavin adenine dinucleotide reduced in the glyoxysome. Decanoyl-CoA:(acceptor) 2,3-oxidoreductase (EC 1.3.99.-, 1.3.3.6), encoded by (genemark_Scaffold_97-abinit-gene-0.20) or (maker_Scaffold_58-augustus-gene-0.54) or (maker_Scaffold_245-augustus-gene-0.27) or (genemark_Scaffold_1220-abinit-gene-0.13).
- trans-Dec-2-enoyl-CoA + H2O ⇌ (S)-3-Hydroxydecanoyl-CoA in the glyoxysome. (S)-Hydroxydecanoyl-CoA hydro-lyase (EC 4.2.1.17), encoded by (maker_Scaffold_1108-snap-gene-0.33) or (maker_Scaffold_1221-augustus-gene-0.36).
- (S)-3-Hydroxydecanoyl-CoA + Nicotinamide adenine dinucleotide ⇌ 3-Oxodecanoyl-CoA + H+ + Nicotinamide adenine dinucleotide - reduced in the glyoxysome. (S)-hydroxydecanoyl-CoA:NAD oxidoreductase (EC 1.1.1.35), encoded by (maker_Scaffold_1108-snap-gene-0.33) or (maker_Scaffold_1221-augustus-gene-0.36).
- Flavin adenine dinucleotide oxidized + Octanoyl-CoA (n-C8:0CoA) → Flavin adenine dinucleotide reduced + trans-Oct-2-enoyl-CoA in the glyoxysome. Octanoyl-CoA:oxygen 2-oxidoreductase (EC 1.3.99.-, 1.3.3.6), encoded by (genemark_Scaffold_97-abinit-gene-0.20) or (maker_Scaffold_58-augustus-gene-0.54) or (maker_Scaffold_245-augustus-gene-0.27) or (genemark_Scaffold_1220-abinit-gene-0.13).
- H2O + trans-Oct-2-enoyl-CoA ⇌ (S)-3-Hydroxyoctanoyl-CoA in the glyoxysome. (S)-Hydroxyoctanoyl-CoA hydro-lyase (EC 4.2.1.17), encoded by (maker_Scaffold_1108-snap-gene-0.33) or (maker_Scaffold_1221-augustus-gene-0.36).
- (S)-3-Hydroxyoctanoyl-CoA + Nicotinamide adenine dinucleotide ⇌ 3-Oxooctanoyl-CoA + H+ + Nicotinamide adenine dinucleotide - reduced in the glyoxysome. (S)-hydroxyoctanoyl-CoA:NAD oxidoreductase (EC 1.1.1.35), encoded by (maker_Scaffold_1108-snap-gene-0.33) or (maker_Scaffold_1221-augustus-gene-0.36).
- Flavin adenine dinucleotide oxidized + Hexanoyl-CoA (n-C6:0CoA) → Flavin adenine dinucleotide reduced + trans-Hex-2-enoyl-CoA in the glyoxysome. Hexanoyl-CoA:(acceptor) 2,3-oxidoreductase (EC 1.3.99.-, 1.3.99.2, 1.3.3.6), encoded by (genemark_Scaffold_97-abinit-gene-0.20) or (maker_Scaffold_58-augustus-gene-0.54) or (maker_Scaffold_245-augustus-gene-0.27) or (genemark_Scaffold_1220-abinit-gene-0.13).
- H2O + trans-Hex-2-enoyl-CoA ⇌ (S)-3-Hydroxyhexanoyl-CoA in the glyoxysome. (S)-Hydroxyhexanoyl-CoA hydro-lyase (EC 4.2.1.17), encoded by (maker_Scaffold_1108-snap-gene-0.33) or (maker_Scaffold_1221-augustus-gene-0.36).
- (S)-3-Hydroxyhexanoyl-CoA + Nicotinamide adenine dinucleotide ⇌ 3-Oxohexanoyl-CoA + H+ + Nicotinamide adenine dinucleotide - reduced in the glyoxysome. (S)-hydroxyhexanoyl-CoA:NAD oxidoreductase (EC 1.1.1.35), encoded by (maker_Scaffold_1108-snap-gene-0.33) or (maker_Scaffold_1221-augustus-gene-0.36).
- Butanoyl-CoA + Flavin adenine dinucleotide oxidized → Crotonoyl-CoA + Flavin adenine dinucleotide reduced in the glyoxysome. Butanoyl-CoA:oxygen 2-oxidoreductase (EC 1.3.99.-, 1.3.99.2, 1.3.3.6), encoded by (genemark_Scaffold_97-abinit-gene-0.20) or (maker_Scaffold_58-augustus-gene-0.54) or (maker_Scaffold_245-augustus-gene-0.27) or (genemark_Scaffold_1220-abinit-gene-0.13).
- Crotonoyl-CoA + H2O ⇌ (S)-3-Hydroxybutanoyl-CoA in the glyoxysome. (S)-3-Hydroxybutanoyl-CoA hydro-lyase (EC 4.2.1.17), encoded by (maker_Scaffold_1108-snap-gene-0.33) or (maker_Scaffold_1221-augustus-gene-0.36).
- (S)-3-Hydroxybutanoyl-CoA + Nicotinamide adenine dinucleotide ⇌ Acetoacetyl-CoA + H+ + Nicotinamide adenine dinucleotide - reduced in the glyoxysome. (S)-3-Hydroxybutanoyl-CoA:NAD oxidoreductase (EC 1.1.1.35), encoded by (maker_Scaffold_1108-snap-gene-0.33) or (maker_Scaffold_1221-augustus-gene-0.36).
- Flavin adenine dinucleotide oxidized + Tetradecanoyl-CoA (n-C14:0CoA) → Flavin adenine dinucleotide reduced + trans-Tetradec-2-enoyl-CoA in the glyoxysome. Tetradecanoyl-CoA:(acceptor) 2,3-oxidoreductase (EC 1.3.99.-, 1.3.3.6), encoded by (genemark_Scaffold_97-abinit-gene-0.20) or (maker_Scaffold_58-augustus-gene-0.54) or (maker_Scaffold_245-augustus-gene-0.27) or (genemark_Scaffold_1220-abinit-gene-0.13).
- H2O + trans-Tetradec-2-enoyl-CoA ⇌ (S)-3-Hydroxytetradecanoyl-CoA in the glyoxysome. (S)-3-Hydroxytetradecanoyl-CoA hydro-lyase (EC 4.2.1.17), encoded by (maker_Scaffold_1108-snap-gene-0.33) or (maker_Scaffold_1221-augustus-gene-0.36).
- (S)-3-Hydroxytetradecanoyl-CoA + Nicotinamide adenine dinucleotide ⇌ 3-Oxotetradecanoyl-CoA + H+ + Nicotinamide adenine dinucleotide - reduced in the glyoxysome. (S)-3-Hydroxytetradecanoyl-CoA:NAD oxidoreductase (EC 1.1.1.35), encoded by (maker_Scaffold_1108-snap-gene-0.33) or (maker_Scaffold_1221-augustus-gene-0.36).
- ATP + coniferonic acid (18:4(5Z,9Z,12Z,15Z)) + Coenzyme A → AMP + coniferonyl-coa + H+ + Diphosphate in the cytoplasm. Coniferonic acid:CoA ligase (AMP-forming) (EC 6.2.1.3), encoded by (augustus_masked_Scaffold_1561-abinit-gene-0.1) or (maker_Scaffold_1111-augustus-gene-0.38) or (maker_Scaffold_255-augustus-gene-0.122).
- ATP + Coenzyme A + Hexadecanoate (n-C16:0) → AMP + Palmitoyl-CoA (n-C16:0CoA) + Diphosphate in the cytoplasm. Palmitate:CoA ligase (AMP-forming) (EC 6.2.1.3), encoded by (augustus_masked_Scaffold_1561-abinit-gene-0.1) or (maker_Scaffold_1111-augustus-gene-0.38) or (maker_Scaffold_255-augustus-gene-0.122).
- ATP + Coenzyme A + linoleic acid (all cis C18:2) n-6 → AMP + linoleic coenzyme A + Diphosphate in the cytoplasm. Linoleic acid:CoA ligase (AMP-forming) (EC 6.2.1.3), encoded by (augustus_masked_Scaffold_1561-abinit-gene-0.1) or (maker_Scaffold_1111-augustus-gene-0.38) or (maker_Scaffold_255-augustus-gene-0.122).
- ATP + Coenzyme A + alpha-Linolenic acid, C18:3, n-3 → AMP + alpha-Linolenoyl-CoA + Diphosphate in the cytoplasm. alpha-Linolenic acid:CoA ligase (AMP-forming) (EC 6.2.1.3), encoded by (augustus_masked_Scaffold_1561-abinit-gene-0.1) or (maker_Scaffold_1111-augustus-gene-0.38) or (maker_Scaffold_255-augustus-gene-0.122).
- ATP + Coenzyme A + gamma-linolenic acid → AMP + gamma-linolenoyl-CoA + Diphosphate in the cytoplasm. gamma-Linolenic acid:CoA ligase (AMP-forming) (EC 6.2.1.3), encoded by (augustus_masked_Scaffold_1561-abinit-gene-0.1) or (maker_Scaffold_1111-augustus-gene-0.38) or (maker_Scaffold_255-augustus-gene-0.122).
- ATP + Coenzyme A + pinolenic acid (18:3(5Z,9Z,12Z)) → AMP + pinolenyl-coa + Diphosphate in the cytoplasm. Pinolenic acid:CoA ligase (AMP-forming) (EC 6.2.1.3), encoded by (augustus_masked_Scaffold_1561-abinit-gene-0.1) or (maker_Scaffold_1111-augustus-gene-0.38) or (maker_Scaffold_255-augustus-gene-0.122).
- Oxidized flavoprotein (cytochrome P-450) + H+ + Nicotinamide adenine dinucleotide phosphate - reduced ⇌ Reduced flavoprotein (cytochrome P-450) + Nicotinamide adenine dinucleotide phosphate in the chloroplast. cytochrome P-450 reductase, chloroplast (EC 1.6.2.4), encoded by genemark_Scaffold_763-abinit-gene-0.11.
- Reduced flavoprotein (cytochrome P-450) + Dodecanoate (n-C12:0) + O2 → Oxidized flavoprotein (cytochrome P-450) + H2O + omega hydroxy dodecanoate (n-C12:0) in the chloroplast. fatty acid omega-hydroxylase (12:0) (EC 1.14.19.1), encoded by maker_Scaffold_875-augustus-gene-0.215.
- Reduced flavoprotein (cytochrome P-450) + O2 + tetradecanoate (n-C14:0) → Oxidized flavoprotein (cytochrome P-450) + H2O + omega hydroxy tetradecanoate (n-C14:0) in the chloroplast. fatty acid omega-hydroxylase (14:0) (EC 1.14.19.1), encoded by maker_Scaffold_875-augustus-gene-0.215.
- Reduced flavoprotein (cytochrome P-450) + Hexadecanoate (n-C16:0) + O2 → Oxidized flavoprotein (cytochrome P-450) + H2O + omega hydroxy hexadecanoate (n-C16:0) in the chloroplast. fatty acid omega-hydroxylase (16:0) (EC 1.14.19.1), encoded by maker_Scaffold_875-augustus-gene-0.215.
- Reduced flavoprotein (cytochrome P-450) + O2 + octadecenoate (18:1(9Z)) → Oxidized flavoprotein (cytochrome P-450) + H2O + omega hydroxy octadecenoate (18:1(9Z)) in the chloroplast. fatty acid omega-hydroxylase (18:1(9Z)) (EC 1.14.19.1), encoded by maker_Scaffold_875-augustus-gene-0.215.
- Reduced flavoprotein (cytochrome P-450) + linoleic acid (all cis C18:2) n-6 + O2 → Oxidized flavoprotein (cytochrome P-450) + H2O + omega hydroxy linoleate (18:2(9Z,12Z)) in the chloroplast. fatty acid omega-hydroxylase (18:2(9Z,12Z)) (EC 1.14.19.1), encoded by maker_Scaffold_875-augustus-gene-0.215.